Metabolic pathways - Paenibacillus sonchi (part 5 of 7)
KEGG pathway pson01100
Organism: Paenibacillus sonchi (Prokaryotes > Bacteria > Bacilli > Paenibacillus)
Derived from the reference map by orthology, which does not show that the pathway is active here.

Further reactions:
  S-Adenosyl-L-homocysteine <=> L-Homocysteine. S-Adenosyl-L-homocysteine + H2O <=> Adenosine + L-Homocysteine (R00192, EC 3.13.2.1). Catalysed by adenosylhomocysteinase: JI735_00740.
  1D-myo-Inositol 3-phosphate <=> myo-Inositol. 1D-myo-Inositol 3-phosphate + H2O <=> myo-Inositol + Orthophosphate (R01187, EC 3.1.3.25). Catalysed by myo-inositol-1(or 4)-monophosphatase: JI735_12135.
  L-Arginine <=> Agmatine. L-Arginine <=> Agmatine + CO2 (R00566, EC 4.1.1.19). Catalysed by arginine decarboxylase: JI735_27445.
  N4-Acetylaminobutanal <=> 4-Acetamidobutanoate. N4-Acetylaminobutanal + NAD+ + H2O <=> 4-Acetamidobutanoate + NADH + H+ (R05050, EC 1.2.1.3). Catalysed by aldehyde dehydrogenase (NAD+): JI735_07105.
  1-Acyl-sn-glycerol 3-phosphate <=> Phosphatidate. Phosphatidate + CoA <=> 1-Acyl-sn-glycerol 3-phosphate + Acyl-CoA (R02241, EC 2.3.1.51). Catalysed by 1-acyl-sn-glycerol-3-phosphate acyltransferase: JI735_30255.
  2,5-Dioxopentanoate <=> 2-Oxoglutarate. 2,5-Dioxopentanoate + NADP+ + H2O <=> 2-Oxoglutarate + NADPH + H+ (R00264, EC 1.2.1.3). Catalysed by aldehyde dehydrogenase (NAD+): JI735_07105.
  (S)-1-Pyrroline-5-carboxylate <=> L-Proline. L-Proline + NAD+ <=> (S)-1-Pyrroline-5-carboxylate + NADH + H+ (R01248, EC 1.5.1.2). Catalysed by pyrroline-5-carboxylate reductase: proC, JI735_28640.
  Pectin <=> Pectate. Pectin + n H2O <=> n Methanol + Pectate (R02362, EC 3.1.1.11). Catalysed by pectinesterase: JI735_20330.
  Dihydrolipoylprotein <=> Enzyme N6-(dihydrolipoyl)lysine. Dihydrolipoylprotein + Lipoyl-carrier protein E2 <=> Glycine cleavage system H + Enzyme N6-(dihydrolipoyl)lysine (R12432, EC 2.3.1.204). Catalysed by lipoyl-[GcvH]:protein N-lipoyltransferase: JI735_11785.
  L-Arogenate <=> L-Phenylalanine. L-Arogenate <=> L-Phenylalanine + H2O + CO2 (R00691, EC 4.2.1.51). Catalysed by prephenate dehydratase: pheA.
  Nitrate <=> Nitrite. Nitrate + Hydroquinone <=> Nitrite + Quinone + H2O (R09497, EC 1.7.5.1). Catalysed by nitrate reductase / nitrite oxidoreductase, alpha subunit: JI735_25235; nitrate reductase / nitrite oxidoreductase, beta subunit: narH; nitrate reductase gamma subunit: narI.
  UDP-N-acetyl-alpha-D-glucosamine <=> UDP-N-acetyl-D-mannosamine (R00420, EC 5.1.3.14). Catalysed by UDP-N-acetylglucosamine 2-epimerase (non-hydrolysing): wecB (JI735_02870), wecB (JI735_06390).
  Hexadecanoic acid <=> Palmitoyl-CoA. ATP + Hexadecanoic acid + CoA <=> AMP + Palmitoyl-CoA + Diphosphate (R01280, EC 6.2.1.3). Catalysed by long-chain-fatty-acid---CoA ligase: JI735_21160.
  D-Ribose 5-phosphate <=> 5-Phospho-alpha-D-ribose 1-diphosphate. ATP + D-Ribose 5-phosphate <=> AMP + 5-Phospho-alpha-D-ribose 1-diphosphate (R01049, EC 2.7.6.1). Catalysed by ribose-phosphate pyrophosphokinase: JI735_08840, JI735_09465.
  D-Ribose 5-phosphate + D-Glyceraldehyde 3-phosphate + L-Glutamine <=> Pyridoxal phosphate. D-Ribose 5-phosphate + D-Glyceraldehyde 3-phosphate + L-Glutamine <=> Pyridoxal phosphate + L-Glutamate + 3 H2O + Orthophosphate (R10089, EC 4.3.3.6). Catalysed by pyridoxal 5'-phosphate synthase pdxS subunit: pdxS (JI735_09065); pyridoxal 5'-phosphate synthase pdxT subunit: pdxT (JI735_09070).
  2-Oxoadipate <=> Glutaryl-CoA. 2-Oxoadipate + CoA + NAD+ <=> Glutaryl-CoA + CO2 + NADH + H+ (R01933, EC 1.2.1.-). Catalysed by dihydrolipoyl dehydrogenase: lpdA; 2-oxoglutarate dehydrogenase E2 component (dihydrolipoamide succinyltransferase): odhB.
  Malonyl-[acyl-carrier protein] + Hexadecanoyl-[acp] <=> 3-Oxostearoyl-[acp]. Hexadecanoyl-[acp] + Malonyl-[acyl-carrier protein] <=> 3-Oxostearoyl-[acp] + Acyl-carrier protein + CO2 (R07762, EC 2.3.1.179). Catalysed by 3-oxoacyl-[acyl-carrier-protein] synthase II: fabF, JI735_34025.
  3-Oxostearoyl-[acp] <=> (3R)-3-Hydroxyoctadecanoyl-[acyl-carrier protein]. 3-Oxostearoyl-[acp] + NADPH + H+ <=> (3R)-3-Hydroxyoctadecanoyl-[acyl-carrier protein] + NADP+ (R07763, EC 1.1.1.100). Catalysed by 3-oxoacyl-[acyl-carrier protein] reductase: JI735_06565, JI735_07270, JI735_08065, JI735_22465, JI735_22590, fabG, JI735_25140.
  (3R)-3-Hydroxyoctadecanoyl-[acyl-carrier protein] <=> (2E)-Octadecenoyl-[acp]. (3R)-3-Hydroxyoctadecanoyl-[acyl-carrier protein] <=> (2E)-Octadecenoyl-[acp] + H2O (R07764, EC 2.3.1.-, 4.2.1.-). Catalysed by 3-hydroxyacyl-[acyl-carrier-protein] dehydratase: fabZ, JI735_20045.
  Octanoic acid <=> [Lipoyl-carrier protein E2]-N6-octanoyl-L-lysine. ATP + Octanoic acid + Lipoyl-carrier protein E2 <=> [Lipoyl-carrier protein E2]-N6-octanoyl-L-lysine + AMP + Diphosphate (R12429, EC 6.3.1.20). Catalysed by lipoate---protein ligase: JI735_15700.
  Retinol <=> Retinal. Retinol + NAD+ <=> Retinal + NADH + H+ (R02124, EC 1.1.1.1). Catalysed by S-(hydroxymethyl)glutathione dehydrogenase / alcohol dehydrogenase: JI735_25605.
  CoA <=> Acyl-carrier protein. CoA + Apo-[acyl-carrier protein] <=> Adenosine 3',5'-bisphosphate + Acyl-carrier protein (R01625, EC 2.7.8.7, 2.7.8.-). Catalysed by holo-[acyl-carrier protein] synthase: acpS (JI735_12010); 4'-phosphopantetheinyl transferase: JI735_17100.
  Butanoyl-CoA <=> Acetoacetyl-CoA. Butanoyl-CoA + Acetoacetate <=> Butanoic acid + Acetoacetyl-CoA (R01365, EC 2.8.3.9). Catalysed by acetate CoA/acetoacetate CoA-transferase alpha subunit: JI735_10840, JI735_13670; acetate CoA/acetoacetate CoA-transferase beta subunit: JI735_10835, JI735_13675.
  Acetoacetyl-CoA <=> Acetoacetate. Acetoacetyl-CoA + Acetate <=> Acetoacetate + Acetyl-CoA (R01359, EC 2.8.3.8). Catalysed by acetate CoA/acetoacetate CoA-transferase alpha subunit: JI735_10840, JI735_13670; acetate CoA/acetoacetate CoA-transferase beta subunit: JI735_10835, JI735_13675.
  Acetoacetyl-CoA <=> (S)-3-Hydroxybutanoyl-CoA. (S)-3-Hydroxybutanoyl-CoA + NADP+ <=> Acetoacetyl-CoA + NADPH + H+ (R01976, EC 1.1.1.157). Catalysed by 3-hydroxybutyryl-CoA dehydrogenase: JI735_16815, JI735_29920.
  Crotonoyl-CoA <=> Butanoyl-CoA. Butanoyl-CoA + NAD+ <=> Crotonoyl-CoA + NADH + H+ (R01171, EC 1.3.1.44). Catalysed by enoyl-[acyl-carrier protein] reductase / trans-2-enoyl-CoA reductase (NAD+): JI735_01585.
  Propanoyl-CoA <=> Propanoyl phosphate. Propanoyl-CoA + Orthophosphate <=> Propanoyl phosphate + CoA (R00921, EC 2.3.1.8). Catalysed by putative phosphotransacetylase: JI735_27705.
  Propanoyl-CoA <=> Enzyme N6-(S-propyldihydrolipoyl)lysine. Propanoyl-CoA + Enzyme N6-(dihydrolipoyl)lysine <=> CoA + Enzyme N6-(S-propyldihydrolipoyl)lysine (R10998, EC 2.3.1.168). Catalysed by 2-oxoisovalerate dehydrogenase E2 component (dihydrolipoyl transacylase): JI735_30975.
  Fumarate <=> L-Aspartate. L-Aspartate <=> Fumarate + Ammonia (R00490, EC 4.3.1.1). Catalysed by aspartate ammonia-lyase: aspA (JI735_07885).
  L-Glutamate <=> L-Glutamine. L-Glutamine + H2O <=> L-Glutamate + Ammonia (R00256, EC 3.5.1.2, 6.3.5.5). Catalysed by carbamoyl-phosphate synthase large subunit: carB; phosphoribosylformylglycinamidine synthase subunit PurQ / glutaminase: purQ.
  2-Oxoglutaramate <=> 2-Oxoglutarate. 2-Oxoglutaramate + H2O <=> 2-Oxoglutarate + Ammonia (R00269, EC 3.5.1.3). Catalysed by omega-amidase: JI735_11790.
  L-Glutamate <=> D-Glutamate (R00260, EC 5.1.1.3). Catalysed by glutamate racemase: racE (JI735_21500), murI (JI735_22040).
  2-Oxoglutarate <=> L-Glutamate. 2 L-Glutamate + NADP+ <=> L-Glutamine + 2-Oxoglutarate + NADPH + H+ (R00114, EC 1.4.1.13). Catalysed by glutamate synthase (NADPH) small chain: JI735_10730, JI735_26095.
  Glycolaldehyde <=> Glycolate. Glycolaldehyde + NAD+ + H2O <=> Glycolate + NADH + H+ (R01333, EC 1.2.1.21). Catalysed by lactaldehyde dehydrogenase / glycolaldehyde dehydrogenase: aldA (JI735_32320).
  Pyridoxine <=> Pyridoxine phosphate. ATP + Pyridoxine <=> ADP + Pyridoxine phosphate (R01909, EC 2.7.1.35). Catalysed by pyridoxine kinase: thiD (JI735_22245).
  Ammonia <=> Hydroxylamine. Ammonia + NAD+ + H2O <=> Hydroxylamine + NADH + H+ (R00143, EC 1.7.99.1). Catalysed by hydroxylamine reductase: hcp (JI735_07095).
  Acetate <=> Acetyl adenylate. ATP + Acetate <=> Diphosphate + Acetyl adenylate (R00316, EC 6.2.1.1). Catalysed by acetyl-CoA synthetase: JI735_13125, acsA.
  Acetyl adenylate <=> Acetyl-CoA. Acetyl adenylate + CoA <=> AMP + Acetyl-CoA (R00236, EC 6.2.1.1). Catalysed by acetyl-CoA synthetase: JI735_13125, acsA.
  Acetaldehyde <=> Acetate. Acetaldehyde + NAD+ + H2O <=> Acetate + NADH + H+ (R00710, EC 1.2.1.3). Catalysed by aldehyde dehydrogenase (NAD+): JI735_07105.
  alpha-D-Ribose 1,2-cyclic phosphate 5-phosphate <=> D-Ribose 1,5-bisphosphate. alpha-D-Ribose 1,2-cyclic phosphate 5-phosphate + H2O <=> D-Ribose 1,5-bisphosphate (R10205, EC 3.1.4.55). Catalysed by phosphoribosyl 1,2-cyclic phosphate phosphodiesterase: JI735_15585.
  Methylglyoxal <=> Pyruvate. Methylglyoxal + NAD+ + H2O <=> Pyruvate + NADH + H+ (R00203, EC 1.2.1.22). Catalysed by lactaldehyde dehydrogenase / glycolaldehyde dehydrogenase: aldA.
  Pyruvate <=> Acetyl-CoA. Pyruvate + CoA + NAD+ <=> Acetyl-CoA + CO2 + NADH + H+ (R00209, EC 1.2.1.104). Catalysed by pyruvate dehydrogenase E1 component subunit alpha: pdhA (JI735_26155); dihydrolipoyl dehydrogenase: lpdA; pyruvate dehydrogenase E2 component (dihydrolipoyllysine-residue acetyltransferase): JI735_26145, JI735_32445.
  Pyruvate <=> Acetyl-CoA. Acetyl-CoA + Formate <=> CoA + Pyruvate (R00212, EC 2.3.1.54). Catalysed by formate C-acetyltransferase: pflB (JI735_09630), pflB (JI735_31375).
  Pyruvate <=> (S)-Lactate. (S)-Lactate + NAD+ <=> Pyruvate + NADH + H+ (R00703, EC 1.1.1.27). Catalysed by L-lactate dehydrogenase: JI735_11175, JI735_25735.
  D-Alanine <=> D-Alanyl-D-alanine. ATP + 2 D-Alanine <=> ADP + Orthophosphate + D-Alanyl-D-alanine (R01150, EC 6.3.2.4). Catalysed by D-alanine-D-alanine ligase: JI735_12120.
  L-Cysteine + [Enzyme]-cysteine <=> [Enzyme]-S-sulfanylcysteine. [Enzyme]-cysteine + L-Cysteine <=> [Enzyme]-S-sulfanylcysteine + L-Alanine (R07460, EC 2.8.1.7). Catalysed by cysteine desulfurase: JI735_00855, JI735_01325.
  Taurine <=> Sulfoacetaldehyde. Taurine + Pyruvate <=> Sulfoacetaldehyde + L-Alanine (R05652, EC 2.6.1.77). Catalysed by taurine-pyruvate aminotransferase: JI735_06895.
  Phosphoenolpyruvate <=> Pyruvate. Nucleoside triphosphate + Pyruvate <=> NDP + Phosphoenolpyruvate (R02320, EC 2.7.1.40). Catalysed by pyruvate kinase: pyk.
  Oxaloacetate <=> L-Aspartate. L-Aspartate + H2O + Oxygen <=> Oxaloacetate + Ammonia + Hydrogen peroxide (R00357, EC 1.4.3.16). Catalysed by L-aspartate oxidase: nadB.
  L-Threonine O-3-phosphate <=> D-1-Aminopropan-2-ol O-phosphate. L-Threonine O-3-phosphate <=> D-1-Aminopropan-2-ol O-phosphate + CO2 (R06530, EC 4.1.1.81). Catalysed by threonine-phosphate decarboxylase: JI735_15705.
  2-Oxoglutarate <=> Succinyl-CoA. 2-Oxoglutarate + CoA + NAD+ <=> Succinyl-CoA + CO2 + NADH + H+ (R08549, EC 1.2.1.105). Catalysed by 2-oxoglutarate dehydrogenase E1 component: JI735_10935; dihydrolipoyl dehydrogenase: lpdA; 2-oxoglutarate dehydrogenase E2 component (dihydrolipoamide succinyltransferase): odhB.
  D-Glutamate <=> D-Glutamine. D-Glutamine + H2O <=> D-Glutamate + Ammonia (R01579, EC 3.5.1.2). Catalysed by phosphoribosylformylglycinamidine synthase subunit PurQ / glutaminase: purQ.
  5'-Methylthioadenosine <=> 5'-S-Methyl-5'-thioinosine. 5'-Methylthioadenosine + H2O <=> 5'-S-Methyl-5'-thioinosine + Ammonia (R09660, EC 3.5.4.31). Catalysed by 5-methylthioadenosine/S-adenosylhomocysteine deaminase: JI735_02925, JI735_29940.
  2-Hydroxy-6-oxoocta-2,4,7-trienoate <=> 3-Vinylcatechol. 3-Vinylcatechol + Oxygen <=> 2-Hydroxy-6-oxoocta-2,4,7-trienoate (R05404, EC 1.13.11.2). Catalysed by catechol 2,3-dioxygenase: JI735_22670.
  (S)-Methylmalonate semialdehyde <=> Propanoyl-CoA. (S)-Methylmalonate semialdehyde + CoA + NAD+ <=> Propanoyl-CoA + CO2 + NADH + H+ (R00935, EC 1.2.1.27). Catalysed by malonate-semialdehyde dehydrogenase (acetylating) / methylmalonate-semialdehyde dehydrogenase: JI735_06900.
  (S)-Methylmalonate semialdehyde <=> Methylmalonate. (S)-Methylmalonate semialdehyde + NAD+ + H2O <=> Methylmalonate + NADH + H+ (R03869, EC 1.2.1.3). Catalysed by aldehyde dehydrogenase (NAD+): JI735_07105.
  2-Methylpropanoyl-CoA <=> [Dihydrolipoyllysine-residue (2-methylpropanoyl)transferase] S-(2-methylpropanoyl)dihydrolipoyllysine. 2-Methylpropanoyl-CoA + Enzyme N6-(dihydrolipoyl)lysine <=> CoA + [Dihydrolipoyllysine-residue (2-methylpropanoyl)transferase] S-(2-methylpropanoyl)dihydrolipoyllysine (R02662, EC 2.3.1.168). Catalysed by 2-oxoisovalerate dehydrogenase E2 component (dihydrolipoyl transacylase): JI735_30975.
  2-Phenylacetamide <=> Phenylacetic acid. 2-Phenylacetamide + H2O <=> Phenylacetic acid + Ammonia (R02540, EC 3.5.1.4). Catalysed by amidase: JI735_13595, JI735_16210, JI735_16560, JI735_18040, JI735_24395.
  Mandelonitrile <=> Prunasin. Prunasin + H2O <=> Mandelonitrile + D-Glucose (R02558, EC 3.2.1.21). Catalysed by beta-glucosidase: JI735_09845, JI735_13175, JI735_17575, bglX (JI735_32170), JI735_32845, JI735_33270, JI735_33310, JI735_33315, JI735_33390, JI735_33395, JI735_33405.
  Prunasin <=> Amygdalin. Prunasin + D-Glucose <=> Amygdalin + H2O (R02985, EC 3.2.1.21). Catalysed by beta-glucosidase: JI735_09845, JI735_13175, JI735_17575, bglX, JI735_32845, JI735_33270, JI735_33310, JI735_33315, JI735_33390, JI735_33395, JI735_33405.
  Isoquercitrin <=> Rutin. Rutin + H2O <=> Isoquercitrin + beta-L-Rhamnose (R13063, EC 3.2.1.40). Catalysed by alpha-L-rhamnosidase: JI735_15305, JI735_33320.
  Quercetin <=> Isoquercitrin. Isoquercitrin + H2O <=> Quercetin + beta-D-Glucose (R13065, EC 3.2.1.21). Catalysed by beta-glucosidase: JI735_09845, JI735_13175, JI735_17575, bglX, JI735_32845, JI735_33270, JI735_33310, JI735_33315, JI735_33390, JI735_33395, JI735_33405.
  Itaconate <=> Itaconyl-CoA. ATP + Itaconate + CoA <=> ADP + Orthophosphate + Itaconyl-CoA (R02404, EC 6.2.1.5). Catalysed by succinyl-CoA synthetase alpha subunit: sucD; succinyl-CoA synthetase beta subunit: sucC.
  Glycerone phosphate <=> Methylglyoxal. Glycerone phosphate <=> Methylglyoxal + Orthophosphate (R01016, EC 4.2.3.3). Catalysed by methylglyoxal synthase: mgsA (JI735_29995).
  GTP <=> Guanosine 3'-diphosphate 5'-triphosphate. ATP + GTP <=> AMP + Guanosine 3'-diphosphate 5'-triphosphate (R00429, EC 2.7.6.5). Catalysed by GTP diphosphokinase / guanosine-3',5'-bis(diphosphate) 3'-diphosphatase: JI735_01440; GTP pyrophosphokinase: JI735_11600, JI735_22445.
  Guanosine 3'-diphosphate 5'-triphosphate <=> Guanosine 3',5'-bis(diphosphate). Guanosine 3'-diphosphate 5'-triphosphate + H2O <=> Guanosine 3',5'-bis(diphosphate) + Orthophosphate (R03409, EC 3.6.1.11, 3.6.1.40). Catalysed by exopolyphosphatase / guanosine-5'-triphosphate,3'-diphosphate pyrophosphatase: JI735_25990.
  Guanosine 3',5'-bis(diphosphate) <=> GDP. Guanosine 3',5'-bis(diphosphate) + H2O <=> GDP + Diphosphate (R00336, EC 3.1.7.2). Catalysed by GTP diphosphokinase / guanosine-3',5'-bis(diphosphate) 3'-diphosphatase: JI735_01440.
  GDP <=> GTP. GTP + Pyruvate <=> GDP + Phosphoenolpyruvate (R00430, EC 2.7.1.40). Catalysed by pyruvate kinase: pyk.
  Guanine <=> GMP. GMP + Diphosphate <=> Guanine + 5-Phospho-alpha-D-ribose 1-diphosphate (R01229, EC 2.4.2.22, 2.4.2.8). Catalysed by hypoxanthine phosphoribosyltransferase: hpt (JI735_02025), hpt (JI735_08940); xanthine phosphoribosyltransferase: JI735_07360, JI735_11625, JI735_21860.
  Xanthine <=> Xanthosine 5'-phosphate. Xanthosine 5'-phosphate + Diphosphate <=> Xanthine + 5-Phospho-alpha-D-ribose 1-diphosphate (R02142, EC 2.4.2.22, 2.4.2.8). Catalysed by hypoxanthine phosphoribosyltransferase: hpt; xanthine phosphoribosyltransferase: JI735_07360, JI735_11625, JI735_21860.
  Xanthosine 5'-phosphate <=> Xanthosine. Xanthosine 5'-phosphate + H2O <=> Xanthosine + Orthophosphate (R02719, EC 3.1.3.5). Catalysed by 2',3'-cyclic-nucleotide 2'-phosphodiesterase / 3'-nucleotidase / 5'-nucleotidase: JI735_18780.
  Xanthosine <=> Xanthine. Xanthosine + Orthophosphate <=> Xanthine + alpha-D-Ribose 1-phosphate (R02297, EC 2.4.2.1). Catalysed by purine-nucleoside phosphorylase: JI735_30910, JI735_30915; purine/pyrimidine-nucleoside phosphorylase: JI735_15520.
  dGTP <=> dGMP. dGTP + H2O <=> dGMP + Diphosphate (R01855, EC 3.6.1.-). Catalysed by XTP/dITP diphosphohydrolase: JI735_02575.
  dGTP <=> Deoxyguanosine. dGTP + H2O <=> Deoxyguanosine + Triphosphate (R01856, EC 3.1.5.1). Catalysed by dGTPase: dgt (JI735_14260).
  Deoxyguanosine <=> dGMP. ATP + Deoxyguanosine <=> ADP + dGMP (R01967, EC 2.7.1.113). Catalysed by deoxyguanosine kinase: JI735_21225.
  Deoxyguanosine <=> dGMP. dGMP + H2O <=> Deoxyguanosine + Orthophosphate (R01968, EC 3.1.3.5, 3.1.3.89). Catalysed by 2',3'-cyclic-nucleotide 2'-phosphodiesterase / 3'-nucleotidase / 5'-nucleotidase: JI735_18780; 5'-deoxynucleotidase: yfbR (JI735_20535).
  Deoxyguanosine <=> Guanine. Deoxyguanosine + Orthophosphate <=> Guanine + 2-Deoxy-D-ribose 1-phosphate (R01969, EC 2.4.2.1). Catalysed by purine-nucleoside phosphorylase: JI735_30910, JI735_30915.
  GTP <=> dGTP. GTP + Formate <=> dGTP + CO2 + H2O (R11633, EC 1.1.98.6). Catalysed by ribonucleoside-triphosphate reductase (formate): JI735_11405.
  Dihydrofolate <=> Folate. Dihydrofolate + NAD+ <=> Folate + NADH + H+ (R02235, EC 1.5.1.3). Catalysed by dihydrofolate reductase (trimethoprim resistance protein): JI735_26100.
  Folate <=> Tetrahydrofolate. Tetrahydrofolate + 2 NAD+ <=> Folate + 2 NADH + 2 H+ (R00937, EC 1.5.1.3). Catalysed by dihydrofolate reductase (trimethoprim resistance protein): JI735_26100.
  Tetrahydrofolate <=> 10-Formyltetrahydrofolate. 10-Formyltetrahydrofolate + H2O <=> Formate + Tetrahydrofolate (R00944, EC 3.5.1.10). Catalysed by formyltetrahydrofolate deformylase: purU (JI735_15445).
  Folinic acid <=> 5,10-Methenyltetrahydrofolate. ATP + Folinic acid + H+ <=> ADP + Orthophosphate + 5,10-Methenyltetrahydrofolate (R02301, EC 6.3.3.2). Catalysed by 5-formyltetrahydrofolate cyclo-ligase: JI735_14410.
  Tetrahydrofolate <=> 5,10-Methenyltetrahydrofolate. 5'-Phosphoribosylglycinamide + 5,10-Methenyltetrahydrofolate + H2O <=> 5'-Phosphoribosyl-N-formylglycinamide + Tetrahydrofolate (R04326, EC 2.1.2.2). Catalysed by phosphoribosylglycinamide formyltransferase 1: purN.
  Folate <=> Tetrahydrofolate. Tetrahydrofolate + 2 NADP+ <=> Folate + 2 NADPH + 2 H+ (R00940, EC 1.5.1.3). Catalysed by dihydrofolate reductase (trimethoprim resistance protein): JI735_26100.
  Dihydrofolate <=> Folate. Dihydrofolate + NADP+ <=> Folate + NADPH + H+ (R02236, EC 1.5.1.3). Catalysed by dihydrofolate reductase (trimethoprim resistance protein): JI735_26100.
  L-Methionine <=> Methanethiol. O-Acetyl-L-homoserine + Methanethiol <=> L-Methionine + Acetate (R00651, EC 2.5.1.49). Catalysed by O-acetylhomoserine (thiol)-lyase: JI735_04585.
  Adenylyl sulfate <=> P1,P4-Bis(5'-adenosyl)tetraphosphate. Adenylyl sulfate + ATP <=> Sulfate + P1,P4-Bis(5'-adenosyl)tetraphosphate (R01618, EC 2.7.7.53). Catalysed by ATP adenylyltransferase: JI735_32245.
  P1,P4-Bis(5'-adenosyl)tetraphosphate <=> ADP. P1,P4-Bis(5'-adenosyl)tetraphosphate + H2O <=> 2 ADP (R00125, EC 3.6.1.41). Catalysed by bis(5'-nucleosyl)-tetraphosphatase (symmetrical): yqeK (JI735_17735).
  Adenosine <=> Adenine. Adenosine + Orthophosphate <=> Adenine + alpha-D-Ribose 1-phosphate (R01561, EC 2.4.2.1). Catalysed by purine-nucleoside phosphorylase: JI735_30910, JI735_30915; purine-nucleoside/S-methyl-5'-thioadenosine phosphorylase / adenosine deaminase: pgeF; purine/pyrimidine-nucleoside phosphorylase: JI735_15520.
  AMP <=> Adenine. AMP + Diphosphate <=> Adenine + 5-Phospho-alpha-D-ribose 1-diphosphate (R00190, EC 2.4.2.7). Catalysed by adenine phosphoribosyltransferase: JI735_01450, JI735_02015.
  P1,P4-Bis(5'-adenosyl)tetraphosphate <=> ADP. ADP + ATP <=> Orthophosphate + P1,P4-Bis(5'-adenosyl)tetraphosphate (R00126, EC 2.7.7.53). Catalysed by ATP adenylyltransferase: JI735_32245.
  dATP <=> dADP. dATP + Pyruvate <=> dADP + Phosphoenolpyruvate (R01138, EC 2.7.1.40). Catalysed by pyruvate kinase: pyk.
  dADP <=> dAMP. ATP + dAMP <=> ADP + dADP (R01547, EC 2.7.4.3). Catalysed by adenylate kinase: JI735_05305.
  dAMP <=> Deoxyadenosine. dAMP + H2O <=> Deoxyadenosine + Orthophosphate (R02088, EC 3.1.3.5, 3.1.3.89). Catalysed by 2',3'-cyclic-nucleotide 2'-phosphodiesterase / 3'-nucleotidase / 5'-nucleotidase: JI735_18780; 5'-deoxynucleotidase: yfbR.
  Deoxyadenosine <=> Adenine. Deoxyadenosine + Orthophosphate <=> Adenine + 2-Deoxy-D-ribose 1-phosphate (R02557, EC 2.4.2.1). Catalysed by purine-nucleoside phosphorylase: JI735_30910, JI735_30915.
  dAMP <=> Deoxyadenosine. ATP + Deoxyadenosine <=> ADP + dAMP (R02089, EC 2.7.1.76). Catalysed by deoxyadenosine/deoxycytidine kinase: JI735_21230.
  ATP <=> dATP. ATP + Formate <=> dATP + CO2 + H2O (R11634, EC 1.1.98.6). Catalysed by ribonucleoside-triphosphate reductase (formate): JI735_11405.
  Methanesulfonic acid <=> Sulfite. Methanesulfonic acid + Reduced FMN + Oxygen <=> FMN + Sulfite + H2O + Formaldehyde (R10206, EC 1.14.14.34, 1.14.14.5). Catalysed by FMN reductase: ssuE (JI735_11385).
  L-Methionine <=> Methanethiol. L-Methionine + H2O <=> Methanethiol + Ammonia + 2-Oxobutanoate (R00654, EC 4.4.1.11). Catalysed by methionine-gamma-lyase: JI735_28670.
  L-Methionine <=> L-Methionine S-oxide. L-Methionine + Thioredoxin disulfide + H2O <=> L-Methionine S-oxide + Thioredoxin (R02025, EC 1.8.4.14). Catalysed by L-methionine (R)-S-oxide reductase: JI735_11935.
  1-(5'-Phosphoribosyl)-5-amino-4-imidazolecarboxamide <=> 5-Amino-4-imidazolecarboxyamide. 1-(5'-Phosphoribosyl)-5-amino-4-imidazolecarboxamide + Diphosphate <=> 5-Amino-4-imidazolecarboxyamide + 5-Phospho-alpha-D-ribose 1-diphosphate (R04378, EC 2.4.2.7). Catalysed by adenine phosphoribosyltransferase: JI735_01450, JI735_02015.
  Hypoxanthine <=> Adenine. Adenine + H2O <=> Hypoxanthine + Ammonia (R01244, EC 3.5.4.2). Catalysed by adenine deaminase: JI735_13460, JI735_16270.
  Hypoxanthine <=> Deoxyinosine. Deoxyinosine + Orthophosphate <=> Hypoxanthine + 2-Deoxy-D-ribose 1-phosphate (R02748, EC 2.4.2.1). Catalysed by purine-nucleoside phosphorylase: JI735_30910, JI735_30915.
  IMP <=> Hypoxanthine. IMP + Diphosphate <=> Hypoxanthine + 5-Phospho-alpha-D-ribose 1-diphosphate (R01132, EC 2.4.2.8). Catalysed by hypoxanthine phosphoribosyltransferase: hpt.
  Dimethylallyl diphosphate <=> tRNA containing 6-isopentenyladenosine. Dimethylallyl diphosphate + tRNA adenine <=> Diphosphate + tRNA containing 6-isopentenyladenosine (R01122, EC 2.5.1.75). Catalysed by tRNA dimethylallyltransferase: miaA (JI735_26350).
  3-Methyl-2-oxobutanoic acid <=> L-Valine. L-Valine + Pyruvate <=> 3-Methyl-2-oxobutanoic acid + L-Alanine (R01215, EC 2.6.1.66). Catalysed by valine--pyruvate aminotransferase: JI735_21145.
  3-Methyl-2-oxobutanoic acid <=> L-Valine. L-Valine + H2O + NAD+ <=> 3-Methyl-2-oxobutanoic acid + Ammonia + NADH + H+ (R01434, EC 1.4.1.9). Catalysed by leucine dehydrogenase: JI735_13980.
  3-Methyl-2-oxobutanoic acid <=> [Dihydrolipoyllysine-residue (2-methylpropanoyl)transferase] S-(2-methylpropanoyl)dihydrolipoyllysine. 3-Methyl-2-oxobutanoic acid + Enzyme N6-(lipoyl)lysine <=> [Dihydrolipoyllysine-residue (2-methylpropanoyl)transferase] S-(2-methylpropanoyl)dihydrolipoyllysine + CO2 (R01701, EC 1.2.4.4). Catalysed by 2-oxoisovalerate dehydrogenase E1 component subunit alpha: JI735_30985; 2-oxoisovalerate dehydrogenase E1 component subunit beta: JI735_30980.
  2-Oxobutanoate <=> Propanoyl-CoA. 2 Oxidized ferredoxin + 2-Oxobutanoate + CoA <=> 2 Reduced ferredoxin + Propanoyl-CoA + CO2 + 2 H+ (R01199, EC 1.2.7.1). Catalysed by pyruvate ferredoxin oxidoreductase alpha subunit: JI735_26600; pyruvate ferredoxin oxidoreductase gamma subunit: JI735_26605.
  2-Oxobutanoate <=> Propanoyl-CoA. 2-Oxobutanoate + CoA <=> Propanoyl-CoA + Formate (R06987, EC 2.3.1.54). Catalysed by formate C-acetyltransferase: pflB.
  2-Oxobutanoate <=> 2-(alpha-Hydroxypropyl)thiamine diphosphate. 2-Oxobutanoate + Thiamin diphosphate <=> 2-(alpha-Hydroxypropyl)thiamine diphosphate + CO2 (R10996, EC 1.2.4.4). Catalysed by 2-oxoisovalerate dehydrogenase E1 component subunit alpha: JI735_30985; 2-oxoisovalerate dehydrogenase E1 component subunit beta: JI735_30980.
  2-(alpha-Hydroxypropyl)thiamine diphosphate <=> Enzyme N6-(S-propyldihydrolipoyl)lysine. 2-(alpha-Hydroxypropyl)thiamine diphosphate + Enzyme N6-(lipoyl)lysine <=> Enzyme N6-(S-propyldihydrolipoyl)lysine + Thiamin diphosphate (R10997, EC 1.2.4.4). Catalysed by 2-oxoisovalerate dehydrogenase E1 component subunit alpha: JI735_30985; 2-oxoisovalerate dehydrogenase E1 component subunit beta: JI735_30980.
  (S)-3-Methyl-2-oxopentanoic acid <=> L-Isoleucine. L-Isoleucine + NAD+ + H2O <=> (S)-3-Methyl-2-oxopentanoic acid + Ammonia + NADH + H+ (R02196, EC 1.4.1.9). Catalysed by leucine dehydrogenase: JI735_13980.
  (S)-3-Methyl-2-oxopentanoic acid <=> [Dihydrolipoyllysine-residue (2-methylpropanoyl)transferase] S-(2-methylbutanoyl)dihydrolipoyllysine. (S)-3-Methyl-2-oxopentanoic acid + Enzyme N6-(lipoyl)lysine <=> [Dihydrolipoyllysine-residue (2-methylpropanoyl)transferase] S-(2-methylbutanoyl)dihydrolipoyllysine + CO2 (R04225, EC 1.2.4.4). Catalysed by 2-oxoisovalerate dehydrogenase E1 component subunit alpha: JI735_30985; 2-oxoisovalerate dehydrogenase E1 component subunit beta: JI735_30980.
  (S)-2-Methylbutanoyl-CoA <=> [Dihydrolipoyllysine-residue (2-methylpropanoyl)transferase] S-(2-methylbutanoyl)dihydrolipoyllysine. (S)-2-Methylbutanoyl-CoA + Enzyme N6-(dihydrolipoyl)lysine <=> CoA + [Dihydrolipoyllysine-residue (2-methylpropanoyl)transferase] S-(2-methylbutanoyl)dihydrolipoyllysine (R03174, EC 2.3.1.168). Catalysed by 2-oxoisovalerate dehydrogenase E2 component (dihydrolipoyl transacylase): JI735_30975.
  alpha-D-Glucose <=> D-Fructose (R00878, EC 5.3.1.5). Catalysed by xylose isomerase: xylA (JI735_04505), JI735_33290.
  D-Fructose <=> D-Fructose 6-phosphate. ATP + D-Fructose <=> ADP + D-Fructose 6-phosphate (R00760, EC 2.7.1.4). Catalysed by fructokinase: JI735_18745, JI735_32835.
  D-Fructose 1-phosphate <=> Glycerone phosphate. D-Fructose 1-phosphate <=> Glycerone phosphate + D-Glyceraldehyde (R02568, EC 4.1.2.13). Catalysed by fructose-bisphosphate aldolase, class I: JI735_20750; fructose-bisphosphate aldolase, class II: fba, JI735_33280.
  D-Fructose 1-phosphate <=> D-Fructose 1,6-bisphosphate. ATP + D-Fructose 1-phosphate <=> ADP + D-Fructose 1,6-bisphosphate (R13203, EC 2.7.1.56). Catalysed by 1-phosphofructokinase: pfkB (JI735_31640).
  D-Mannose <=> D-Mannose 6-phosphate. Protein N(pi)-phospho-L-histidine + D-Mannose <=> Protein histidine + D-Mannose 6-phosphate (R02630, EC 2.7.1.191). Catalysed by mannose PTS system EIIA component: JI735_20675; mannose PTS system EIIAB component: JI735_20680; mannose PTS system EIIC component: JI735_20685; mannose PTS system EIID component: manZ (JI735_20690).
  D-Fructose <=> D-Fructose 1-phosphate. Protein N(pi)-phospho-L-histidine + D-Fructose <=> Protein histidine + D-Fructose 1-phosphate (R03232, EC 2.7.1.202). Catalysed by fructose PTS system EIIBC or EIIC component: JI735_31635.
  alpha-D-Glucose <=> beta-D-Glucose (R01602, EC 5.1.3.3). Catalysed by aldose 1-epimerase: JI735_03355, JI735_26960.
  beta-D-Glucose <=> beta-D-Glucose 6-phosphate. ATP + beta-D-Glucose <=> ADP + beta-D-Glucose 6-phosphate (R01600, EC 2.7.1.2). Catalysed by glucokinase: JI735_02530, JI735_09495.
  alpha-D-Glucose <=> Dextrin. Dextrin + H2O <=> D-Glucose + Dextrin (R01791, EC 3.2.1.10). Catalysed by oligo-1,6-glucosidase: JI735_02615, JI735_14790, JI735_19005.
  alpha-D-Glucose 6-phosphate <=> alpha-D-Glucose. Protein N(pi)-phospho-L-histidine + D-Glucose <=> Protein histidine + alpha-D-Glucose 6-phosphate (R02738, EC 2.7.1.199). Catalysed by sugar PTS system EIIA component: JI735_23630, JI735_32460; glucose PTS system EIICBA or EIICB component: JI735_18430, JI735_27360.
  CTP <=> CMP. CTP + H2O <=> CMP + Diphosphate (R00515, EC 3.6.1.-). Catalysed by nucleoside triphosphate pyrophosphatase: maf (JI735_01870).
  CMP <=> Cytidine. CMP + H2O <=> Cytidine + Orthophosphate (R00511, EC 3.1.3.5). Catalysed by 2',3'-cyclic-nucleotide 2'-phosphodiesterase / 3'-nucleotidase / 5'-nucleotidase: JI735_18780.
  Cytidine <=> Uridine. Cytidine + H2O <=> Uridine + Ammonia (R01878, EC 3.5.4.5). Catalysed by cytidine deaminase: cdd (JI735_00955).
  Cytidine <=> Cytosine. Cytidine + Orthophosphate <=> Cytosine + alpha-D-Ribose 1-phosphate (R02296, EC 2.4.2.2). Catalysed by purine/pyrimidine-nucleoside phosphorylase: JI735_15520.
  CMP <=> Cytidine. ATP + Cytidine <=> ADP + CMP (R00513, EC 2.7.1.48). Catalysed by uridine kinase: udk (JI735_10145).
  CMP <=> Cytidine. UTP + Cytidine <=> UDP + CMP (R00516). Catalysed by uridine kinase: udk.
  CMP <=> Cytidine. GTP + Cytidine <=> GDP + CMP (R00517, EC 2.7.1.48). Catalysed by uridine kinase: udk.
  CMP <=> Cytidine. dATP + Cytidine <=> dADP + CMP (R01548). Catalysed by uridine kinase: udk.
  CMP <=> Cytidine. dGTP + Cytidine <=> dGDP + CMP (R02091). Catalysed by uridine kinase: udk.
  CMP <=> Cytidine. dCTP + Cytidine <=> dCDP + CMP (R02371). Catalysed by uridine kinase: udk.
  CMP <=> Cytidine. dUTP + Cytidine <=> dUDP + CMP (R02372). Catalysed by uridine kinase: udk.
  CDP <=> CMP. ATP + CMP <=> ADP + CDP (R00512, EC 2.7.4.25). Catalysed by CMP/dCMP kinase: JI735_30260.
  dUDP <=> dUMP. ATP + dUMP <=> ADP + dUDP (R02098, EC 2.7.4.9). Catalysed by dTMP kinase: JI735_08725.
  dUMP <=> dCMP. dCMP + H2O <=> dUMP + Ammonia (R01663, EC 3.5.4.12). Catalysed by dCMP deaminase: JI735_01270.
  dUTP <=> UTP. UTP + Formate <=> dUTP + CO2 + H2O (R11635, EC 1.1.98.6). Catalysed by ribonucleoside-triphosphate reductase (formate): JI735_11405.
  CTP <=> dCTP. CTP + Formate <=> dCTP + CO2 + H2O (R11636, EC 1.1.98.6). Catalysed by ribonucleoside-triphosphate reductase (formate): JI735_11405.
